AGORA2 Escherichia coli O111 H11 str CVM9553: Sulfur metabolism
Organism: Escherichia coli O111 H11 str CVM9553
8 reactions and 10 genes.

- Menaquinol 8 + Phosphoadenosine phosphosulfate → 2 H+ + Menaquinone 8 + adenosine 3,5-bismonophosphate(4-) + Sulfite in the cytosol. Adenosine phosphosulfate reductase (Menaquinol) (EC 1.8.4.8), encoded by 1165947.3.1658_12.peg.
- 5 H+ + 3 NADPH + Sulfite → 3 H2O + Hydrogen sulfide + 3 NADP+ in the cytosol. sulfite reductase (NADPH2) (EC 1.8.1.2), encoded by 1165947.3.1656_15.peg or 1165947.3.1657_14.peg.
- hydrogen cyanide + thiosulfate(2-) ⇌ H+ + Sulfite + thiocyanate in the cytosol. Thiosulfate Sulfurtransferase (EC 2.8.1.1), encoded by BC10_RS15000.
- ATP + GTP + H2O + sulfate → 5-adenylyl sulfate(2-) + GDP + phosphate + Diphosphate in the cytosol. Sulfate adenyltransferase (EC 2.7.7.4), encoded by BC10_RS08800 and BC10_RS08805.
- 2-Oxoglutarate + O2 + Taurine → Aminoacetaldehyde + CO2 + H+ + Sulfite + Succinate in the cytosol. Taurine dioxygenase (EC 1.14.11.17), encoded by BC10_RS22190.
- Reduced FMN + O2 + Taurine → Aminoacetaldehyde + FMN + H2O + H+ + Sulfite in the cytosol. FMN-dependent monooxygenase taurine, encoded by BC10_RS14165.
- H2O + Phosphoadenosine phosphosulfate + Reduced thioredoxin → AMP + 2 H+ + phosphate + Sulfite + Oxidized thioredoxin in the cytosol. AMP,sulfite:thioredoxin-disulfide oxidoreductase(adenosine-5-phosphosulfate-forming) (EC 1.8.4.10), encoded by unknown gene and BC10_RS08745.
- H+ + NADPH + Oxidized thioredoxin ⇌ NADP+ + Reduced thioredoxin in the cytosol. Thioredoxin reductase (EC 1.8.1.9), encoded by BC10_RS08240.

Genes: 1165947.3.1658_12.peg, BC10_RS08745, BC10_RS08800, BC10_RS08805, 1165947.3.1656_15.peg, 1165947.3.1657_14.peg, BC10_RS22190, BC10_RS14165, BC10_RS15000, BC10_RS08240